Lactobacillus paracasei strain L9D (Tjmoutinho/Lactobacillus): Valine, leucine and isoleucine degradation
Organism: Lacticaseibacillus paracasei
13 reactions and 5 genes.
The model file names no subsystems; reactions are grouped by the subsystem or pathway that their identifiers have in BiGG, VMH, KEGG or MetaCyc, so a group may be only a fragment of its pathway.

1. 2-methylpropanoyl-CoA:enzyme N6-(dihydrolipoyl)lysine S-(2-methylpropanoyl)transferase, EC 2.3.1.168
   Dihydrolipoamide + Isobutyryl-CoA ⇌ CoA + S-(2-Methylpropionyl)-dihydrolipoamide  (cytosol)
   Genes: 1597__SBML_DOT.SBML_DOT__peg_._2096

2. rxn07431, EC 1.2.4.4
   Lipoamide + 2-Methyl-1-hydroxypropyl-TPP ⇌ TPP + S-(2-Methylpropionyl)-dihydrolipoamide  (cytosol)
   Genes: 1597__SBML_DOT.SBML_DOT__peg_._2094 and 1597__SBML_DOT.SBML_DOT__peg_._2095

3. rxn07434, EC 1.2.4.4
   TPP + H+ + 3MOP → CO2 + 2-Methyl-1-hydroxybutyl-TPP  (cytosol)
   Genes: 1597__SBML_DOT.SBML_DOT__peg_._2094 and 1597__SBML_DOT.SBML_DOT__peg_._2095

4. rxn07435, EC 1.2.4.4
   Lipoamide + 2-Methyl-1-hydroxybutyl-TPP ⇌ TPP + S-(2-Methylbutanoyl)-dihydrolipoamide-E  (cytosol)
   Genes: 1597__SBML_DOT.SBML_DOT__peg_._2094 and 1597__SBML_DOT.SBML_DOT__peg_._2095

5. rxn07433, EC 1.2.4.4
   Lipoamide + 3-Methyl-1-hydroxybutyl-TPP ⇌ TPP + S-(3-Methylbutanoyl)-dihydrolipoamide-E  (cytosol)
   Genes: 1597__SBML_DOT.SBML_DOT__peg_._2094 and 1597__SBML_DOT.SBML_DOT__peg_._2095

6. rxn07430, EC 1.2.4.4
   TPP + H+ + 3-Methyl-2-oxobutanoate → CO2 + 2-Methyl-1-hydroxypropyl-TPP  (cytosol)
   Genes: 1597__SBML_DOT.SBML_DOT__peg_._2094 and 1597__SBML_DOT.SBML_DOT__peg_._2095

7. rxn07432, EC 1.2.4.4
   TPP + H+ + 4MOP → CO2 + 3-Methyl-1-hydroxybutyl-TPP  (cytosol)
   Genes: 1597__SBML_DOT.SBML_DOT__peg_._2094 and 1597__SBML_DOT.SBML_DOT__peg_._2095

8. 3-methylbutanoyl-CoA:enzyme N6-(dihydrolipoyl)lysine S-(3-methylbutanoyl)transferase, EC 2.3.1.168
   Dihydrolipoamide + Isovaleryl-CoA ⇌ CoA + S-(3-Methylbutanoyl)-dihydrolipoamide-E  (cytosol)
   Genes: 1597__SBML_DOT.SBML_DOT__peg_._2096

9. (S)-2-methylbutanoyl-CoA:enzyme N6-(dihydrolipoyl)lysine S-(2-methylbutanoyl)transferase, EC 2.3.1.168
   Dihydrolipoamide + 2-Methylbutyryl-CoA ⇌ CoA + S-(2-Methylbutanoyl)-dihydrolipoamide-E  (cytosol)
   Genes: 1597__SBML_DOT.SBML_DOT__peg_._2096

10. L-Isoleucine:2-oxoglutarate aminotransferase, EC 2.6.1.42
   2-Oxoglutarate + L-Isoleucine ⇌ L-Glutamate + 3MOP  (cytosol)
   Genes: 1597__SBML_DOT.SBML_DOT__peg_._400

11. L-Valine:2-oxoglutarate aminotransferase, EC 2.6.1.42, 2.6.1.6
   2-Oxoglutarate + L-Valine ⇌ L-Glutamate + 3-Methyl-2-oxobutanoate  (cytosol)
   Genes: 1597__SBML_DOT.SBML_DOT__peg_._400

12. L-Leucine:2-oxoglutarate aminotransferase, EC 2.6.1.42, 2.6.1.6, 2.6.1.67
   2-Oxoglutarate + L-Leucine ⇌ L-Glutamate + 4MOP  (cytosol)
   Genes: 1597__SBML_DOT.SBML_DOT__peg_._400

13. acetyl-CoA:propanoyl-CoA 2-C-acetyltransferase, EC 2.3.1.16, 2.3.1.9
   Acetyl-CoA + Propionyl-CoA ⇌ CoA + 2-Methylacetoacetyl-CoA  (cytosol)
   Genes: 1597__SBML_DOT.SBML_DOT__peg_._2304